Biosynthesis of secondary metabolites - Polystyrenella longa (part 2 of 2)
KEGG pathway plon01110
Organism: Polystyrenella longa (Prokaryotes > Bacteria > Planctomycetota > Polystyrenella)
Genes are placed on KEGG's reference pathway by orthology. The organism may not use every step.
Only part of this genome's gene assignments is listed here.

Further reactions:
* Acetyl-CoA <=> Malonyl-CoA. ATP + Acetyl-CoA + HCO3- <=> ADP + Orthophosphate + Malonyl-CoA (R00742, EC 6.4.1.2). Catalysed by acetyl-CoA carboxylase, biotin carboxylase subunit: accC (Pla110_44700); acetyl-CoA carboxylase carboxyl transferase subunit alpha: accA (Pla110_15820); acetyl-CoA carboxylase carboxyl transferase subunit beta: accD (Pla110_45100); acetyl-CoA carboxylase biotin carboxyl carrier protein: accB (Pla110_44690).
* Acetaldehyde <=> Acetate. Acetaldehyde + NAD+ + H2O <=> Acetate + NADH + H+ (R00710, EC 1.2.1.3). Catalysed by aldehyde dehydrogenase (NAD+): puuC (Pla110_26300).
* Acetate <=> Acetyl-CoA. ATP + Acetate + CoA <=> AMP + Diphosphate + Acetyl-CoA (R00235, EC 6.2.1.1). Catalysed by acetyl-CoA synthetase: acsA (Pla110_39700).
* Propanoyl-CoA + Acetyl-CoA <=> 2-Methylacetoacetyl-CoA. Propanoyl-CoA + Acetyl-CoA <=> CoA + 2-Methylacetoacetyl-CoA (R00927, EC 2.3.1.16). Catalysed by acetyl-CoA acyltransferase: fadA_1, fadA_2.
* Malonyl-CoA <=> Dodecanoyl-[acyl-carrier protein]. Malonyl-CoA + Acetyl-CoA <=> Dodecanoyl-[acyl-carrier protein] (R11671). Catalysed by 3-oxoacyl-[acyl-carrier protein] reductase: fabG_1 (Pla110_01040), fabG_4 (Pla110_16110), fabG_5 (Pla110_19220); enoyl-[acyl-carrier protein] reductase I: fabI_1 (Pla110_02170), fabI_2 (Pla110_23410); [acyl-carrier-protein] S-malonyltransferase: fabD.
* L-Aspartate <=> Oxaloacetate. L-Aspartate + 2-Oxoglutarate <=> Oxaloacetate + L-Glutamate (R00355, EC 2.6.1.1). Catalysed by aspartate aminotransferase: Pla110_38310.
* Oxaloacetate <=> Phosphoenolpyruvate. ATP + Oxaloacetate <=> ADP + Phosphoenolpyruvate + CO2 (R00341, EC 4.1.1.49). Catalysed by phosphoenolpyruvate carboxykinase (ATP): pckA (Pla110_03260).
* Pyruvate <=> Phosphoenolpyruvate. ATP + Pyruvate <=> ADP + Phosphoenolpyruvate (R00200, EC 2.7.1.40). Catalysed by pyruvate kinase: pyk (Pla110_20880).
* Pyruvate <=> Acetyl-CoA. Pyruvate + CoA + NAD+ <=> Acetyl-CoA + CO2 + NADH + H+ (R00209, EC 1.2.1.104). Catalysed by pyruvate dehydrogenase E1 component: aceE (Pla110_36240); dihydrolipoyl dehydrogenase: lpd, lpdA; pyruvate dehydrogenase E2 component (dihydrolipoyllysine-residue acetyltransferase): aceF (Pla110_36230).
* Pyruvate <=> Acetyl-CoA. 2 Reduced ferredoxin + Acetyl-CoA + CO2 + 2 H+ <=> 2 Oxidized ferredoxin + Pyruvate + CoA (R01196, EC 1.2.7.11). Catalysed by 2-oxoglutarate/2-oxoacid ferredoxin oxidoreductase subunit alpha: korA (Pla110_25450); 2-oxoglutarate/2-oxoacid ferredoxin oxidoreductase subunit beta: korB (Pla110_25460).
* 4-Coumarate <=> 4-Hydroxystyrene. 4-Coumarate <=> 4-Hydroxystyrene + CO2 (R02952, EC 4.1.1.102). Catalysed by flavin prenyltransferase: Pla110_12670.
* Sinapyl alcohol <=> Syringyl lignin (R03919, EC 1.11.1.21). Catalysed by catalase-peroxidase: katG (Pla110_19750).
* L-Tyrosine <=> 3-(4-Hydroxyphenyl)pyruvate. L-Tyrosine + 2-Oxoglutarate <=> 3-(4-Hydroxyphenyl)pyruvate + L-Glutamate (R00734, EC 2.6.1.1, 2.6.1.9). Catalysed by aspartate aminotransferase: Pla110_38310; histidinol-phosphate aminotransferase: hisC.
* Coniferyl alcohol <=> Guaiacyl lignin (R02596, EC 1.11.1.21). Catalysed by catalase-peroxidase: katG.
* 4-Coumaryl alcohol <=> p-Hydroxyphenyl lignin (R04007, EC 1.11.1.21). Catalysed by catalase-peroxidase: katG.
* Dimethylallyl diphosphate <=> tRNA containing 6-isopentenyladenosine. Dimethylallyl diphosphate + tRNA adenine <=> Diphosphate + tRNA containing 6-isopentenyladenosine (R01122, EC 2.5.1.75). Catalysed by tRNA dimethylallyltransferase: miaA (Pla110_25600).
* Dimethylallyl diphosphate <=> 1-Hydroxy-2-methyl-2-butenyl 4-diphosphate. Dimethylallyl diphosphate + 2 Oxidized ferredoxin + H2O <=> 1-Hydroxy-2-methyl-2-butenyl 4-diphosphate + 2 Reduced ferredoxin + 2 H+ (R08210, EC 1.17.7.4). Catalysed by 4-hydroxy-3-methylbut-2-en-1-yl diphosphate reductase: ispH, rpsA_3.
* Chorismate <=> 3-[(1-Carboxyvinyl)oxy]benzoate. Chorismate <=> 3-[(1-Carboxyvinyl)oxy]benzoate + H2O (R10666, EC 4.2.1.151). Catalysed by chorismate dehydratase: mqnA (Pla110_04280).
* 3-[(1-Carboxyvinyl)oxy]benzoate <=> 6-Amino-6-deoxyfutalosine. S-Adenosyl-L-methionine + 3-[(1-Carboxyvinyl)oxy]benzoate + H2O <=> 6-Amino-6-deoxyfutalosine + L-Methionine + HCO3- (R10667, EC 2.5.1.120). Catalysed by aminodeoxyfutalosine synthase: mqnE_2 (Pla110_38330).
* Dehypoxanthine futalosine <=> Cyclic dehypoxanthine futalosine. Dehypoxanthine futalosine + S-Adenosyl-L-methionine <=> Cyclic dehypoxanthine futalosine + 5'-Deoxyadenosine + L-Methionine (R08588, EC 1.21.98.1). Catalysed by cyclic dehypoxanthinyl futalosine synthase: mqnE_1 (Pla110_04270).
* Cyclic dehypoxanthine futalosine <=> 1,4-Dihydroxy-6-naphthoate. Cyclic dehypoxanthine futalosine <=> 1,4-Dihydroxy-6-naphthoate + Glycerone (R08589, EC 4.1.99.29). Catalysed by 5,8-dihydroxy-2-naphthoate synthase: mqnD (Pla110_37270).
* 6-Amino-6-deoxyfutalosine <=> Futalosine. 6-Amino-6-deoxyfutalosine + H2O <=> Futalosine + Ammonia (R10695, EC 3.5.4.40). Catalysed by aminodeoxyfutalosine deaminase: Pla110_04240.
* 2-Oxoglutarate <=> Succinyl-CoA. 2 Reduced ferredoxin + Succinyl-CoA + CO2 + 2 H+ <=> 2 Oxidized ferredoxin + 2-Oxoglutarate + CoA (R01197, EC 1.2.7.11, 1.2.7.3). Catalysed by 2-oxoglutarate/2-oxoacid ferredoxin oxidoreductase subunit alpha: korA; 2-oxoglutarate/2-oxoacid ferredoxin oxidoreductase subunit beta: korB.
* 2-Oxoglutarate <=> Succinyl-CoA. 2-Oxoglutarate + CoA + NAD+ <=> Succinyl-CoA + CO2 + NADH + H+ (R08549, EC 1.2.1.105). Catalysed by 2-oxoglutarate dehydrogenase E1 component: sucA (Pla110_26710); dihydrolipoyl dehydrogenase: lpd, lpdA; 2-oxoglutarate dehydrogenase E2 component (dihydrolipoamide succinyltransferase): sucB (Pla110_26700).
* L-Glutamate <=> 2-Oxoglutarate. 2 L-Glutamate + NADP+ <=> L-Glutamine + 2-Oxoglutarate + NADPH + H+ (R00114, EC 1.4.1.13). Catalysed by glutamate synthase (NADPH) large chain: gltB_2 (Pla110_21200); glutamate synthase (NADPH) small chain: gltB_1 (Pla110_21190).
* L-Glutamate <=> L-Glutamyl 5-phosphate. ATP + L-Glutamate <=> ADP + L-Glutamyl 5-phosphate (R00239, EC 2.7.2.11). Catalysed by glutamate 5-kinase: proB (Pla110_27480).
* L-Glutamate <=> N-Acetyl-L-glutamate. Acetyl-CoA + L-Glutamate <=> CoA + N-Acetyl-L-glutamate (R00259, EC 2.3.1.1). Catalysed by amino-acid N-acetyltransferase: Pla110_28460; glutamate N-acetyltransferase / amino-acid N-acetyltransferase: argJ (Pla110_14920).
* N-Acetyl-L-glutamate <=> N-Acetyl-L-glutamate 5-phosphate. ATP + N-Acetyl-L-glutamate <=> ADP + N-Acetyl-L-glutamate 5-phosphate (R02649, EC 2.7.2.8). Catalysed by acetylglutamate kinase: argB (Pla110_29460).
* L-Glutamate + L-Aspartate 4-semialdehyde <=> 2-Oxoglutarate + L-2,4-Diaminobutanoate (R06977, EC 2.6.1.76). Catalysed by diaminobutyrate-2-oxoglutarate transaminase: ectB (Pla110_23280).
* Links L-2,4-Diaminobutanoate and 1,3-Diaminopropane. L-2,4-Diaminobutanoate <=> 1,3-Diaminopropane + CO2 (R07650, EC 4.1.1.86). Catalysed by L-2,4-diaminobutyrate decarboxylase: ddc (Pla110_35480).
* Uroporphyrinogen I <=> Coproporphyrinogen I. Uroporphyrinogen I <=> Coproporphyrinogen I + 4 CO2 (R04972, EC 4.1.1.37). Catalysed by uroporphyrinogen decarboxylase: hemE.
* Coproporphyrinogen III <=> Coproporphyrin III. Coproporphyrinogen III + 3 Oxygen <=> Coproporphyrin III + 3 Hydrogen peroxide (R04178, EC 1.3.3.15). Catalysed by protoporphyrinogen/coproporphyrinogen III oxidase: hemY.
* Heme <=> Heme O. Heme + H2O + trans,trans-Farnesyl diphosphate <=> Heme O + Diphosphate (R07411, EC 2.5.1.141). Catalysed by heme o synthase: ctaB1 (Pla110_04070).
* Heme O <=> Heme A. Heme O + H2O + 2 Acceptor <=> Heme A + 2 Reduced acceptor (R07412, EC 1.17.99.9). Catalysed by heme a synthase: ctaA (Pla110_04060).
* 3-Phospho-D-glycerate <=> 3-Phospho-D-glyceroyl phosphate. ATP + 3-Phospho-D-glycerate <=> ADP + 3-Phospho-D-glyceroyl phosphate (R01512, EC 2.7.2.3). Catalysed by phosphoglycerate kinase: pgk (Pla110_32010).
* 3-Phospho-D-glycerate <=> 3-Phosphonooxypyruvate. 3-Phospho-D-glycerate + NAD+ <=> 3-Phosphonooxypyruvate + NADH + H+ (R01513, EC 1.1.1.95). Catalysed by D-3-phosphoglycerate dehydrogenase / 2-oxoglutarate reductase: serA_1 (Pla110_07280), hprA (Pla110_35780).
* L-Serine <=> Pyruvate. L-Serine <=> Pyruvate + Ammonia (R00220, EC 4.3.1.19). Catalysed by threonine dehydratase: ilvA (Pla110_19830).
* L-Serine <=> O-Phospho-L-serine. O-Phospho-L-serine + H2O <=> L-Serine + Orthophosphate (R00582, EC 3.1.3.3). Catalysed by phosphoserine phosphatase: pspA_1 (Pla110_29600).
* O-Phospho-L-serine <=> 3-Phosphonooxypyruvate. O-Phospho-L-serine + 2-Oxoglutarate <=> 3-Phosphonooxypyruvate + L-Glutamate (R04173, EC 2.6.1.52). Catalysed by phosphoserine aminotransferase: serC (Pla110_26640).
* L-Homocysteine <=> L-Methionine. 5-Methyltetrahydrofolate + L-Homocysteine <=> Tetrahydrofolate + L-Methionine (R00946, EC 2.1.1.13). Catalysed by 5-methyltetrahydrofolate--homocysteine methyltransferase: metH (Pla110_06300).
* 2-(2'-Methylthio)ethylmalic acid <=> 3-(2'-Methylthio)ethylmalic acid (R08620, EC 4.2.1.170). Catalysed by 3-isopropylmalate/(R)-2-methylmalate dehydratase large subunit: leuC.
* 2-Oxo-5-methylthiopentanoic acid <=> Homomethionine. 2-Oxo-5-methylthiopentanoic acid + L-Amino acid <=> Homomethionine + 2-Oxo acid (R08622, EC 2.6.1.-). Catalysed by branched-chain amino acid aminotransferase: ilvE_1, ilvE_2.
* D-Glycerate <=> 2-Phospho-D-glycerate. D-Glycerate + ATP <=> 2-Phospho-D-glycerate + ADP (R08572, EC 2.7.1.165). Catalysed by glycerate 2-kinase: ttuD (Pla110_12860).
* 2-Phospho-D-glycerate <=> Phosphoenolpyruvate. 2-Phospho-D-glycerate <=> Phosphoenolpyruvate + H2O (R00658, EC 4.2.1.11). Catalysed by enolase 1/2/3: eno (Pla110_27980).
* 2-Phospho-D-glycerate <=> 3-Phospho-D-glycerate (R01518, EC 5.4.2.12). Catalysed by 2,3-bisphosphoglycerate-independent phosphoglycerate mutase: Pla110_34530, Pla110_35910.
* Ammonia <=> L-Glutamine. L-Glutamine + H2O <=> L-Glutamate + Ammonia (R00256, EC 3.5.1.2, 6.3.5.5). Catalysed by carbamoyl-phosphate synthase large subunit: carB; carbamoyl-phosphate synthase small subunit: carA; phosphoribosylformylglycinamidine synthase subunit PurQ / glutaminase: Pla110_34240, purQ (Pla110_35830).
* L-Proline <=> (S)-1-Pyrroline-5-carboxylate. L-Proline + NAD+ <=> (S)-1-Pyrroline-5-carboxylate + NADH + H+ (R01248, EC 1.5.1.2). Catalysed by pyrroline-5-carboxylate reductase: proC (Pla110_06130).
* L-Proline <=> (S)-1-Pyrroline-5-carboxylate. L-Proline + NADP+ <=> (S)-1-Pyrroline-5-carboxylate + NADPH + H+ (R01251, EC 1.5.1.2). Catalysed by pyrroline-5-carboxylate reductase: proC.
* L-Proline <=> (S)-1-Pyrroline-5-carboxylate. L-Proline + Quinone <=> (S)-1-Pyrroline-5-carboxylate + Hydroquinone (R01253, EC 1.5.5.2). Catalysed by RHH-type transcriptional regulator, proline utilization regulon repressor / proline dehydrogenase / delta 1-pyrroline-5-carboxylate dehydrogenase: rocA1 (Pla110_14940).
* ATP + Glycerol <=> ADP + sn-Glycerol 3-phosphate (R00847, EC 2.7.1.30). Catalysed by glycerol kinase: glpK (Pla110_28130).
* Links D-Glyceraldehyde and D-Glycerate. D-Glyceraldehyde + NAD+ + H2O <=> D-Glycerate + NADH + H+ (R01752, EC 1.2.1.3). Catalysed by aldehyde dehydrogenase (NAD+): puuC.
* CDP-diacylglycerol <=> Phosphatidylserine. CDP-diacylglycerol + L-Serine <=> CMP + Phosphatidylserine (R01800, EC 2.7.8.8). Catalysed by CDP-diacylglycerol---serine O-phosphatidyltransferase: Pla110_13390.
* Phosphatidylserine <=> Phosphatidylethanolamine. Phosphatidylserine <=> Phosphatidylethanolamine + CO2 (R02055, EC 4.1.1.65). Catalysed by phosphatidylserine decarboxylase: Pla110_13380.
* Phosphatidate <=> CDP-diacylglycerol. CTP + Phosphatidate <=> Diphosphate + CDP-diacylglycerol (R01799, EC 2.7.7.41). Catalysed by phosphatidate cytidylyltransferase: cdsA_1 (Pla110_36110), cdsA_2 (Pla110_38090).
* Phosphatidate <=> 1-Acyl-sn-glycerol 3-phosphate. Phosphatidate + CoA <=> 1-Acyl-sn-glycerol 3-phosphate + Acyl-CoA (R02241, EC 2.3.1.51). Catalysed by 1-acyl-sn-glycerol-3-phosphate acyltransferase: plsC_1 (Pla110_00350), plsC_2 (Pla110_09720).
* 1,2-Diacyl-sn-glycerol <=> Phosphatidate. ATP + 1,2-Diacyl-sn-glycerol <=> ADP + Phosphatidate (R02240, EC 2.7.1.107). Catalysed by diacylglycerol kinase (ATP): dagK_2 (Pla110_18020).
* Phosphatidylethanolamine <=> Phosphatidyl-N-methylethanolamine. S-Adenosyl-L-methionine + Phosphatidylethanolamine <=> S-Adenosyl-L-homocysteine + Phosphatidyl-N-methylethanolamine (R02056, EC 2.1.1.17). Catalysed by phosphatidylethanolamine/phosphatidyl-N-methylethanolamine N-methyltransferase: rsmA_1 (Pla110_19540).
* Phosphatidyl-N-methylethanolamine <=> Phosphatidyl-N-dimethylethanolamine. S-Adenosyl-L-methionine + Phosphatidyl-N-methylethanolamine <=> S-Adenosyl-L-homocysteine + Phosphatidyl-N-dimethylethanolamine (R03424, EC 2.1.1.71). Catalysed by phosphatidylethanolamine/phosphatidyl-N-methylethanolamine N-methyltransferase: rsmA_1.
* Phosphatidyl-N-dimethylethanolamine <=> Phosphatidylcholine. S-Adenosyl-L-methionine + Phosphatidyl-N-dimethylethanolamine <=> S-Adenosyl-L-homocysteine + Phosphatidylcholine (R01320, EC 2.1.1.71). Catalysed by phosphatidylethanolamine/phosphatidyl-N-methylethanolamine N-methyltransferase: rsmA_1.
* ADP <=> ATP. ATP + NDP <=> ADP + Nucleoside triphosphate (R00331, EC 2.7.4.6). Catalysed by nucleoside-diphosphate kinase: ndk (Pla110_16140).
* L-Glutamate 5-semialdehyde <=> L-Glutamyl 5-phosphate. L-Glutamate 5-semialdehyde + Orthophosphate + NADP+ <=> L-Glutamyl 5-phosphate + NADPH + H+ (R03313, EC 1.2.1.41). Catalysed by glutamate-5-semialdehyde dehydrogenase: proA_1 (Pla110_14820).
* N-Acetyl-L-glutamate 5-semialdehyde <=> N-Acetyl-L-glutamate 5-phosphate. N-Acetyl-L-glutamate 5-semialdehyde + Orthophosphate + NADP+ <=> N-Acetyl-L-glutamate 5-phosphate + NADPH + H+ (R03443, EC 1.2.1.38). Catalysed by N-acetyl-gamma-glutamyl-phosphate reductase: argC (Pla110_14910).
* sn-Glycerol 3-phosphate <=> Glycerone phosphate. sn-Glycerol 3-phosphate + NAD+ <=> Glycerone phosphate + NADH + H+ (R00842, EC 1.1.1.94). Catalysed by glycerol-3-phosphate dehydrogenase (NAD(P)+): gpsA (Pla110_36250).
* sn-Glycerol 3-phosphate <=> Glycerone phosphate. sn-Glycerol 3-phosphate + NADP+ <=> Glycerone phosphate + NADPH + H+ (R00844, EC 1.1.1.94). Catalysed by glycerol-3-phosphate dehydrogenase (NAD(P)+): gpsA.
* sn-Glycerol 3-phosphate <=> Glycerone phosphate. sn-Glycerol 3-phosphate + FAD <=> Glycerone phosphate + FADH2 (R00848, EC 1.1.5.3). Catalysed by glycerol-3-phosphate dehydrogenase: glpD (Pla110_31380).
* sn-Glycerol 3-phosphate <=> 1-Acyl-sn-glycerol 3-phosphate. Acyl phosphate + sn-Glycerol 3-phosphate <=> 1-Acyl-sn-glycerol 3-phosphate + Orthophosphate (R12241, EC 2.3.1.275). Catalysed by acyl phosphate:glycerol-3-phosphate acyltransferase: plsY (Pla110_31220).
* D-Ribulose 5-phosphate <=> D-Xylulose 5-phosphate (R01529, EC 5.1.3.1). Catalysed by ribulose-phosphate 3-epimerase: rpe (Pla110_45080).
* 2-Polyprenyl-6-methoxy-1,4-benzoquinone <=> 2-Polyprenyl-3-methyl-6-methoxy-1,4-benzoquinone. 2-Polyprenyl-6-methoxy-1,4-benzoquinone + S-Adenosyl-L-methionine <=> 2-Polyprenyl-3-methyl-6-methoxy-1,4-benzoquinone + S-Adenosyl-L-homocysteine (R08774). Catalysed by demethylmenaquinone methyltransferase / 2-methoxy-6-polyprenyl-1,4-benzoquinol methylase: ubiE_2.
* D-Fructose 6-phosphate <=> D-Fructose 1,6-bisphosphate. ATP + D-Fructose 6-phosphate <=> ADP + D-Fructose 1,6-bisphosphate (R00756, EC 2.7.1.11). Catalysed by ATP-dependent phosphofructokinase / diphosphate-dependent phosphofructokinase: pfp_1 (Pla110_19420), pfkA (Pla110_31620), pfp_2 (Pla110_44710).
* D-Fructose 1,6-bisphosphate <=> Glycerone phosphate + D-Glyceraldehyde 3-phosphate (R01068, EC 4.1.2.13). Catalysed by fructose-bisphosphate aldolase, class II: fba (Pla110_12770).
* D-Glyceraldehyde 3-phosphate <=> Glycerone phosphate (R01015, EC 5.3.1.1). Catalysed by triosephosphate isomerase (TIM): Pla110_15560.
* D-Glyceraldehyde 3-phosphate <=> 3-Phospho-D-glyceroyl phosphate. D-Glyceraldehyde 3-phosphate + Orthophosphate + NAD+ <=> 3-Phospho-D-glyceroyl phosphate + NADH + H+ (R01061, EC 1.2.1.12). Catalysed by glyceraldehyde 3-phosphate dehydrogenase (phosphorylating): gapA (Pla110_41310).
* D-Glyceraldehyde 3-phosphate + D-Fructose 6-phosphate <=> D-Erythrose 4-phosphate + D-Xylulose 5-phosphate. D-Fructose 6-phosphate + D-Glyceraldehyde 3-phosphate <=> D-Erythrose 4-phosphate + D-Xylulose 5-phosphate (R01067, EC 2.2.1.1). Catalysed by transketolase: dxs_2 (Pla110_27600), tktB (Pla110_27610).
* D-Glyceraldehyde 3-phosphate + Sedoheptulose 7-phosphate <=> D-Xylulose 5-phosphate + D-Ribose 5-phosphate. Sedoheptulose 7-phosphate + D-Glyceraldehyde 3-phosphate <=> D-Ribose 5-phosphate + D-Xylulose 5-phosphate (R01641, EC 2.2.1.1). Catalysed by transketolase: dxs_2, tktB.
* D-Ribose 5-phosphate <=> 5-Phospho-alpha-D-ribose 1-diphosphate. ATP + D-Ribose 5-phosphate <=> AMP + 5-Phospho-alpha-D-ribose 1-diphosphate (R01049, EC 2.7.6.1). Catalysed by ribose-phosphate pyrophosphokinase: prs_1 (Pla110_02670), prs_2 (Pla110_09820).
* D-Ribose 5-phosphate <=> D-Ribulose 5-phosphate (R01056, EC 5.3.1.6). Catalysed by ribose 5-phosphate isomerase A: rpiA (Pla110_07330); ribose 5-phosphate isomerase B: ywlF (Pla110_19080).
* D-Glyceraldehyde 3-phosphate + Sedoheptulose 7-phosphate <=> D-Erythrose 4-phosphate + D-Fructose 6-phosphate. Sedoheptulose 7-phosphate + D-Glyceraldehyde 3-phosphate <=> D-Erythrose 4-phosphate + D-Fructose 6-phosphate (R08575, EC 2.2.1.2). Catalysed by transaldolase: tal (Pla110_04360).
* D-Fructose 6-phosphate <=> D-Fructose 1,6-bisphosphate. Diphosphate + D-Fructose 6-phosphate <=> Orthophosphate + D-Fructose 1,6-bisphosphate (R00764, EC 2.7.1.90). Catalysed by ATP-dependent phosphofructokinase / diphosphate-dependent phosphofructokinase: pfp_1, pfkA, pfp_2.
* L-2-Aminoadipate <=> 2-Oxoadipate. L-2-Aminoadipate + 2-Oxoglutarate <=> 2-Oxoadipate + L-Glutamate (R01939, EC 2.6.1.39). Catalysed by 2-aminoadipate transaminase: lysN.
* 2-Oxoadipate <=> Glutaryl-CoA. 2-Oxoadipate + CoA + NAD+ <=> Glutaryl-CoA + CO2 + NADH + H+ (R01933, EC 1.2.1.-). Catalysed by dihydrolipoyl dehydrogenase: lpd, lpdA; 2-oxoglutarate dehydrogenase E2 component (dihydrolipoamide succinyltransferase): sucB.
* Indole <=> L-Tryptophan. L-Serine + Indole <=> L-Tryptophan + H2O (R00674, EC 4.2.1.20). Catalysed by tryptophan synthase alpha chain: trpA; tryptophan synthase beta chain: trpB.
* S-Adenosyl-L-methionine <=> S-Adenosylmethioninamine. S-Adenosyl-L-methionine + H+ <=> S-Adenosylmethioninamine + CO2 (R00178, EC 4.1.1.50). Catalysed by S-adenosylmethionine decarboxylase: speH (Pla110_33280).
* Agmatine <=> N-Carbamoylputrescine. Agmatine + H2O <=> N-Carbamoylputrescine + Ammonia (R01416, EC 3.5.3.12). Catalysed by agmatine deiminase: aguA (Pla110_27230).
* Isocitrate <=> 2-Oxoglutarate. Isocitrate + NAD+ <=> 2-Oxoglutarate + CO2 + NADH + H+ (R00709, EC 1.1.1.41). Catalysed by isocitrate dehydrogenase (NAD+): icd (Pla110_05940).
* (S)-Malate <=> Fumarate. (S)-Malate <=> Fumarate + H2O (R01082, EC 4.2.1.2). Catalysed by fumarate hydratase, class II: fumC (Pla110_08980).
* D-Glucose 1-phosphate <=> alpha-D-Glucose 6-phosphate (R00959, EC 5.4.2.2). Catalysed by phosphoglucomutase: pgcA (Pla110_36310).
* alpha-D-Glucose 6-phosphate <=> beta-D-Glucose 6-phosphate (R02739, EC 5.3.1.9). Catalysed by glucose-6-phosphate isomerase: pgi (Pla110_01740).
* beta-D-Glucose 6-phosphate <=> D-Glucono-1,5-lactone 6-phosphate. beta-D-Glucose 6-phosphate + NADP+ <=> D-Glucono-1,5-lactone 6-phosphate + NADPH + H+ (R02736, EC 1.1.1.363, 1.1.1.49). Catalysed by glucose-6-phosphate 1-dehydrogenase: zwf (Pla110_34180).
* D-Glucono-1,5-lactone 6-phosphate <=> 6-Phospho-D-gluconate. D-Glucono-1,5-lactone 6-phosphate + H2O <=> 6-Phospho-D-gluconate (R02035, EC 3.1.1.31). Catalysed by 6-phosphogluconolactonase: pgl_1 (Pla110_01440), pgl_2 (Pla110_12150).
* 6-Phospho-D-gluconate <=> D-Ribulose 5-phosphate. 6-Phospho-D-gluconate + NADP+ <=> D-Ribulose 5-phosphate + CO2 + NADPH + H+ (R01528, EC 1.1.1.44). Catalysed by 6-phosphogluconate dehydrogenase: gndA (Pla110_19440).
* 6-Phospho-D-gluconate <=> D-Ribulose 5-phosphate. 6-Phospho-D-gluconate + NAD+ <=> D-Ribulose 5-phosphate + CO2 + NADH + H+ (R10221, EC 1.1.1.343). Catalysed by 6-phosphogluconate dehydrogenase: gndA.
* beta-D-Glucose 6-phosphate <=> D-Glucono-1,5-lactone 6-phosphate. beta-D-Glucose 6-phosphate + NAD+ <=> D-Glucono-1,5-lactone 6-phosphate + NADH + H+ (R10907, EC 1.1.1.363, 1.1.1.388). Catalysed by glucose-6-phosphate 1-dehydrogenase: zwf; NAD+ dependent glucose-6-phosphate dehydrogenase: fcl_3 (Pla110_18890).
* alpha-D-Glucose 6-phosphate <=> beta-D-Fructose 6-phosphate (R02740, EC 5.3.1.9). Catalysed by glucose-6-phosphate isomerase: pgi.
* alpha-D-Glucose 6-phosphate <=> D-Fructose 6-phosphate (R13199, EC 5.3.1.9). Catalysed by glucose-6-phosphate isomerase: pgi.
* D-Glucose 1-phosphate <=> D-Glucose 6-phosphate (R08639, EC 5.4.2.2). Catalysed by phosphoglucomutase: pgcA.
* D-Glucose 6-phosphate <=> D-Glucose. ATP + D-Glucose <=> ADP + D-Glucose 6-phosphate (R00299, EC 2.7.1.2). Catalysed by glucokinase: glcK_1 (Pla110_00540), glcK_2 (Pla110_03910), glcK_3 (Pla110_26430).
* D-Glucono-1,5-lactone <=> D-Gluconic acid. D-Glucono-1,5-lactone + H2O <=> D-Gluconic acid (R01519, EC 3.1.1.17). Catalysed by gluconolactonase: gnl_1 (Pla110_05460), gnl_2 (Pla110_21160), gnl_3 (Pla110_36050).
* D-Glucose <=> D-Glucono-1,5-lactone. D-Glucose + Ubiquinone <=> D-Glucono-1,5-lactone + Ubiquinol (R06620, EC 1.1.5.2). Catalysed by quinoprotein glucose dehydrogenase: gdhB_2 (Pla110_36810).
* D-Glucose 6-phosphate <=> D-Fructose 6-phosphate (R00771, EC 5.3.1.9). Catalysed by glucose-6-phosphate isomerase: pgi.
* D-Glucose 6-phosphate <=> 1D-myo-Inositol 3-phosphate (R07324, EC 5.5.1.4). Catalysed by myo-inositol-1-phosphate synthase: Pla110_36290.
* 1D-myo-Inositol 3-phosphate <=> myo-Inositol. 1D-myo-Inositol 3-phosphate + H2O <=> myo-Inositol + Orthophosphate (R01187, EC 3.1.3.25). Catalysed by myo-inositol-1(or 4)-monophosphatase: suhB (Pla110_14220).
* Starch <=> D-Glucose 1-phosphate. Starch + Orthophosphate <=> Amylose + D-Glucose 1-phosphate (R02111, EC 2.4.1.1). Catalysed by glycogen phosphorylase: malP (Pla110_08960); 4-alpha-glucanotransferase: amyA (Pla110_05570).
* L-Homoserine <=> O-Succinyl-L-homoserine. Succinyl-CoA + L-Homoserine <=> CoA + O-Succinyl-L-homoserine (R01777, EC 2.3.1.46). Catalysed by homoserine O-acetyltransferase/O-succinyltransferase: metX (Pla110_27570).
* Succinate <=> Succinyl-CoA. ATP + Succinate + CoA <=> ADP + Orthophosphate + Succinyl-CoA (R00405, EC 6.2.1.5). Catalysed by succinyl-CoA synthetase alpha subunit: sucD_2 (Pla110_14400); succinyl-CoA synthetase beta subunit: sucC (Pla110_14390).
* Succinate <=> Fumarate. Quinone + Succinate <=> Hydroquinone + Fumarate (R02164, EC 1.3.5.1). Catalysed by succinate dehydrogenase flavoprotein subunit: frdA (Pla110_16760); succinate dehydrogenase iron-sulfur subunit: frdB (Pla110_16750); succinate dehydrogenase cytochrome b subunit: Pla110_16770.
* L-Threonine <=> 2-Oxobutanoate. L-Threonine <=> 2-Oxobutanoate + Ammonia (R00996, EC 4.3.1.19). Catalysed by threonine dehydratase: ilvA.
* dTDP-3-amino-2,3,6-trideoxy-4-keto-D-glucose <=> dTDP-3-amino-2,3,6-trideoxy-C-methyl-D-erythro-hexopyranos-4-ulose. dTDP-3-amino-2,3,6-trideoxy-4-keto-D-glucose + S-Adenosyl-L-methionine <=> dTDP-3-amino-2,3,6-trideoxy-C-methyl-D-erythro-hexopyranos-4-ulose + S-Adenosyl-L-homocysteine (R06627). Catalysed by methylation protein EvaC: trmB_2 (Pla110_27820).
* Hydroxychlorobactene <=> Hydroxychlorobactene glucoside (R07544). Catalysed by chlorobactene glucosyltransferase: crtQ (Pla110_00990).
* 1'-Hydroxy-gamma-carotene <=> 1'-Hydroxy-gamma-carotene glucoside (R07546). Catalysed by chlorobactene glucosyltransferase: crtQ.
* Fe-coproporphyrin III <=> Coproporphyrin III. Fe-coproporphyrin III + 2 H+ <=> Coproporphyrin III + Fe2+ (R11329, EC 4.99.1.9). Catalysed by protoporphyrin/coproporphyrin ferrochelatase: hemH.
* Aminofructose 6-phosphate <=> Iminoerythrose 4-phosphate. Aminofructose 6-phosphate + D-Ribose 5-phosphate <=> Iminoerythrose 4-phosphate + Sedoheptulose 7-phosphate (R06590, EC 2.2.1.1). Catalysed by transketolase: dxs_2, tktB.
* AMP <=> ADP. ATP + AMP <=> 2 ADP (R00127, EC 2.7.4.3). Catalysed by adenylate kinase: adk (Pla110_39030).
* IMP <=> 1-(5'-Phosphoribosyl)-5-formamido-4-imidazolecarboxamide. IMP + H2O <=> 1-(5'-Phosphoribosyl)-5-formamido-4-imidazolecarboxamide (R01127, EC 3.5.4.10). Catalysed by phosphoribosylaminoimidazolecarboxamide formyltransferase / IMP cyclohydrolase: purH (Pla110_04800).
* IMP <=> Xanthosine 5'-phosphate. IMP + NAD+ + H2O <=> Xanthosine 5'-phosphate + NADH + H+ (R01130, EC 1.1.1.205). Catalysed by IMP dehydrogenase: guaB_1 (Pla110_45900).
* Xanthosine 5'-phosphate <=> Xanthine. Xanthosine 5'-phosphate + Diphosphate <=> Xanthine + 5-Phospho-alpha-D-ribose 1-diphosphate (R02142, EC 2.4.2.8). Catalysed by hypoxanthine phosphoribosyltransferase: hpt (Pla110_36580).
* Xanthosine 5'-phosphate <=> Xanthosine. Xanthosine 5'-phosphate + H2O <=> Xanthosine + Orthophosphate (R02719, EC 3.1.3.5). Catalysed by 5'-nucleotidase: yutF (Pla110_07890); 5'/3'-nucleotidase: surE_1 (Pla110_30410), surE_2 (Pla110_33490).
* Xanthosine <=> Xanthine. Xanthosine + Orthophosphate <=> Xanthine + alpha-D-Ribose 1-phosphate (R02297, EC 2.4.2.1). Catalysed by purine-nucleoside phosphorylase: punA (Pla110_13880).
* Sulfate <=> Adenylyl sulfate. ATP + Sulfate <=> Diphosphate + Adenylyl sulfate (R00529, EC 2.7.7.4). Catalysed by sulfate adenylyltransferase: sat (Pla110_34390).
* L-Asparagine <=> L-Aspartate. ATP + L-Aspartate + L-Glutamine + H2O <=> AMP + Diphosphate + L-Asparagine + L-Glutamate (R00578, EC 6.3.5.4). Catalysed by asparagine synthase (glutamine-hydrolysing): asnB_1 (Pla110_10650), asnB_2 (Pla110_22900), asnB_3 (Pla110_37510), asnO (Pla110_39530).
* N-Acetylornithine <=> L-Ornithine. N-Acetylornithine + H2O <=> Acetate + L-Ornithine (R00669, EC 3.5.1.16). Catalysed by acetylornithine deacetylase: argE_2 (Pla110_35720).
* (S)-Lactate <=> Pyruvate. (S)-Lactate + NAD+ <=> Pyruvate + NADH + H+ (R00703, EC 1.1.1.27). Catalysed by L-lactate dehydrogenase: ldhB (Pla110_05840).
* 5-Phosphoribosylamine <=> 5-Phospho-alpha-D-ribose 1-diphosphate. 5-Phosphoribosylamine + Diphosphate + L-Glutamate <=> L-Glutamine + 5-Phospho-alpha-D-ribose 1-diphosphate + H2O (R01072, EC 2.4.2.14). Catalysed by amidophosphoribosyltransferase: purF (Pla110_27490).
* L-Leucine <=> 4-Methyl-2-oxopentanoate. L-Leucine + 2-Oxoglutarate <=> 4-Methyl-2-oxopentanoate + L-Glutamate (R01090, EC 2.6.1.42). Catalysed by branched-chain amino acid aminotransferase: ilvE_1, ilvE_2.
* Butanoyl-CoA <=> Crotonoyl-CoA. Butanoyl-CoA + FAD <=> FADH2 + Crotonoyl-CoA (R01175, EC 1.3.8.1). Catalysed by butyryl-CoA dehydrogenase: mmgC_1 (Pla110_18120).
* alpha-D-Glucose <=> beta-D-Glucose (R01602, EC 5.1.3.3). Catalysed by aldose 1-epimerase: mro (Pla110_28980), galM (Pla110_40340).
* beta-D-Glucose <=> beta-D-Glucose 6-phosphate. ATP + beta-D-Glucose <=> ADP + beta-D-Glucose 6-phosphate (R01600, EC 2.7.1.2). Catalysed by glucokinase: glcK_1, glcK_2, glcK_3.
* Apo-[acyl-carrier protein] <=> Acyl-carrier protein. CoA + Apo-[acyl-carrier protein] <=> Adenosine 3',5'-bisphosphate + Acyl-carrier protein (R01625, EC 2.7.8.7). Catalysed by holo-[acyl-carrier protein] synthase: acpS (Pla110_22840).
* alpha-D-Glucose <=> alpha-D-Glucose 6-phosphate. ATP + alpha-D-Glucose <=> ADP + alpha-D-Glucose 6-phosphate (R01786, EC 2.7.1.2). Catalysed by glucokinase: glcK_1, glcK_2, glcK_3.
* (S)-3-Hydroxybutanoyl-CoA <=> Acetoacetyl-CoA. (S)-3-Hydroxybutanoyl-CoA + NAD+ <=> Acetoacetyl-CoA + NADH + H+ (R01975, EC 1.1.1.35). Catalysed by 3-hydroxyacyl-CoA dehydrogenase / enoyl-CoA hydratase / 3-hydroxybutyryl-CoA epimerase / enoyl-CoA isomerase: fadB_1 (Pla110_18130), fadB_2 (Pla110_21470).
* N-Acetylornithine <=> N-Acetyl-L-glutamate 5-semialdehyde. N-Acetylornithine + 2-Oxoglutarate <=> N-Acetyl-L-glutamate 5-semialdehyde + L-Glutamate (R02283, EC 2.6.1.11). Catalysed by acetylornithine/N-succinyldiaminopimelate aminotransferase: argD (Pla110_29450).
* (S)-3-Hydroxybutanoyl-CoA <=> Crotonoyl-CoA. (S)-3-Hydroxybutanoyl-CoA <=> Crotonoyl-CoA + H2O (R03026, EC 4.2.1.17). Catalysed by 3-hydroxyacyl-CoA dehydrogenase / enoyl-CoA hydratase / 3-hydroxybutyryl-CoA epimerase / enoyl-CoA isomerase: fadB_1, fadB_2.
* (S)-2-Methylbutanoyl-CoA <=> 2-Methylbut-2-enoyl-CoA. (S)-2-Methylbutanoyl-CoA + Acceptor <=> 2-Methylbut-2-enoyl-CoA + Reduced acceptor (R03172, EC 1.3.8.1). Catalysed by butyryl-CoA dehydrogenase: mmgC_1.
* 5-Phosphoribosylamine <=> 5'-Phosphoribosylglycinamide. ATP + 5-Phosphoribosylamine + Glycine <=> ADP + Orthophosphate + 5'-Phosphoribosylglycinamide (R04144, EC 6.3.4.13). Catalysed by phosphoribosylamine---glycine ligase: purD (Pla110_28770).
* 5'-Phosphoribosylglycinamide <=> 5'-Phosphoribosyl-N-formylglycinamide. 10-Formyltetrahydrofolate + 5'-Phosphoribosylglycinamide <=> Tetrahydrofolate + 5'-Phosphoribosyl-N-formylglycinamide (R04325, EC 2.1.2.2). Catalysed by phosphoribosylglycinamide formyltransferase 1: purN (Pla110_39130).
* 5'-Phosphoribosyl-N-formylglycinamide <=> 2-(Formamido)-N1-(5'-phosphoribosyl)acetamidine. ATP + 5'-Phosphoribosyl-N-formylglycinamide + L-Glutamine + H2O <=> ADP + Orthophosphate + 2-(Formamido)-N1-(5'-phosphoribosyl)acetamidine + L-Glutamate (R04463, EC 6.3.5.3). Catalysed by phosphoribosylformylglycinamidine synthase subunit PurQ / glutaminase: Pla110_34240, purQ; phosphoribosylformylglycinamidine synthase subunit PurSL: purL (Pla110_11340).
* 2-(Formamido)-N1-(5'-phosphoribosyl)acetamidine <=> Aminoimidazole ribotide. ATP + 2-(Formamido)-N1-(5'-phosphoribosyl)acetamidine <=> ADP + Orthophosphate + Aminoimidazole ribotide (R04208, EC 6.3.3.1). Catalysed by phosphoribosylformylglycinamidine cyclo-ligase: purM (Pla110_32330).
* Aminoimidazole ribotide <=> 5-Carboxyamino-1-(5-phospho-D-ribosyl)imidazole. ATP + Aminoimidazole ribotide + HCO3- <=> ADP + Orthophosphate + 5-Carboxyamino-1-(5-phospho-D-ribosyl)imidazole (R07404, EC 6.3.4.18). Catalysed by 5-(carboxyamino)imidazole ribonucleotide synthase: purK (Pla110_39310).
* 5-Carboxyamino-1-(5-phospho-D-ribosyl)imidazole <=> 1-(5-Phospho-D-ribosyl)-5-amino-4-imidazolecarboxylate (R07405, EC 5.4.99.18). Catalysed by 5-(carboxyamino)imidazole ribonucleotide mutase: purE (Pla110_39320).
* 1-(5-Phospho-D-ribosyl)-5-amino-4-imidazolecarboxylate <=> 1-(5'-Phosphoribosyl)-5-amino-4-(N-succinocarboxamide)-imidazole. ATP + 1-(5-Phospho-D-ribosyl)-5-amino-4-imidazolecarboxylate + L-Aspartate <=> ADP + Orthophosphate + 1-(5'-Phosphoribosyl)-5-amino-4-(N-succinocarboxamide)-imidazole (R04591, EC 6.3.2.6). Catalysed by phosphoribosylaminoimidazole-succinocarboxamide synthase: purC (Pla110_35250).
* 1-(5'-Phosphoribosyl)-5-amino-4-(N-succinocarboxamide)-imidazole <=> 1-(5'-Phosphoribosyl)-5-amino-4-imidazolecarboxamide. 1-(5'-Phosphoribosyl)-5-amino-4-(N-succinocarboxamide)-imidazole <=> Fumarate + 1-(5'-Phosphoribosyl)-5-amino-4-imidazolecarboxamide (R04559, EC 4.3.2.2). Catalysed by adenylosuccinate lyase: purB (Pla110_04350).
* 1-(5'-Phosphoribosyl)-5-amino-4-imidazolecarboxamide <=> 1-(5'-Phosphoribosyl)-5-formamido-4-imidazolecarboxamide. 10-Formyltetrahydrofolate + 1-(5'-Phosphoribosyl)-5-amino-4-imidazolecarboxamide <=> Tetrahydrofolate + 1-(5'-Phosphoribosyl)-5-formamido-4-imidazolecarboxamide (R04560, EC 2.1.2.3). Catalysed by phosphoribosylaminoimidazolecarboxamide formyltransferase / IMP cyclohydrolase: purH.
* (2S,3S)-3-Hydroxy-2-methylbutanoyl-CoA <=> 2-Methylacetoacetyl-CoA. (2S,3S)-3-Hydroxy-2-methylbutanoyl-CoA + NAD+ <=> 2-Methylacetoacetyl-CoA + NADH + H+ (R04203, EC 1.1.1.35). Catalysed by 3-hydroxyacyl-CoA dehydrogenase / enoyl-CoA hydratase / 3-hydroxybutyryl-CoA epimerase / enoyl-CoA isomerase: fadB_1, fadB_2.
* (2S,3S)-3-Hydroxy-2-methylbutanoyl-CoA <=> 2-Methylbut-2-enoyl-CoA. (2S,3S)-3-Hydroxy-2-methylbutanoyl-CoA <=> 2-Methylbut-2-enoyl-CoA + H2O (R04204, EC 4.2.1.17). Catalysed by 3-hydroxyacyl-CoA dehydrogenase / enoyl-CoA hydratase / 3-hydroxybutyryl-CoA epimerase / enoyl-CoA isomerase: fadB_1, fadB_2.
* 2-Octaprenyl-6-methoxy-1,4-benzoquinone <=> 2-Octaprenyl-3-methyl-6-methoxy-1,4-benzoquinone. 2-Octaprenyl-6-methoxy-1,4-benzoquinone + S-Adenosyl-L-methionine <=> 2-Octaprenyl-3-methyl-6-methoxy-1,4-benzoquinone + S-Adenosyl-L-homocysteine (R04990). Catalysed by demethylmenaquinone methyltransferase / 2-methoxy-6-polyprenyl-1,4-benzoquinol methylase: ubiE_2.
* Diplopterol <=> Squalene. Squalene + H2O <=> Diplopterol (R07323, EC 4.2.1.129). Catalysed by squalene-hopene/tetraprenyl-beta-curcumene cyclase: shc_1 (Pla110_32440), shc_2 (Pla110_36000).
* D-Fructose <=> D-Fructose 6-phosphate. ATP + D-Fructose <=> ADP + D-Fructose 6-phosphate (R00760, EC 2.7.1.4). Catalysed by fructokinase: rbsK_2 (Pla110_27080).
* UDP-glucose <=> Sucrose 6'-phosphate. UDP-glucose + D-Fructose 6-phosphate <=> UDP + Sucrose 6'-phosphate (R00766, EC 2.4.1.14). Catalysed by sucrose-phosphate synthase: mfpsA (Pla110_00640).
* Sucrose 6'-phosphate <=> Sucrose. Sucrose 6'-phosphate + H2O <=> Sucrose + Orthophosphate (R00805, EC 3.1.3.24). Catalysed by sucrose-6-phosphatase: mfppA (Pla110_03550).
* Sucrose <=> D-Fructose. Sucrose + H2O <=> D-Fructose + D-Glucose (R00801, EC 3.2.1.26). Catalysed by beta-fructofuranosidase: Pla110_40550.
* Prephytoene diphosphate <=> all-trans-Phytoene + Diphosphate (R07270, EC 2.5.1.32). Catalysed by 15-cis-phytoene synthase: crtB_1.
* Enzyme N6-(dihydrolipoyl)lysine + NAD+ <=> Enzyme N6-(lipoyl)lysine + NADH + H+ (R07618, EC 1.8.1.4). Catalysed by dihydrolipoyl dehydrogenase: lpd, lpdA.

Other genes on the map:
* ppdK (Pla110_15290): Pyruvate, phosphate dikinase [K01006; EC 2.7.9.1]
* plsX (Pla110_18880): Phosphate acyltransferase [K03621; EC 2.3.1.274]
* Pla110_27220: N-carbamoyl-D-amino acid hydrolase [K12251; EC 3.5.1.53]
* ramA_2 (Pla110_28320): (R)-stereoselective amidase [K12251; EC 3.5.1.53]
* Pla110_21580: hypothetical protein [K28013; EC 4.3.1.12]

Modules complete in this genome:
* Lysine biosynthesis, DAP aminotransferase pathway, aspartate => lysine (M00527)
* Valine/isoleucine biosynthesis, pyruvate => valine / 2-oxobutanoate => isoleucine (M00019)
* Cysteine biosynthesis, serine => cysteine (M00021)
* Shikimate pathway, phosphoenolpyruvate + erythrose-4P => chorismate (M00022)
* Leucine biosynthesis, 2-oxoisovalerate => 2-oxoisocaproate (M00432)
* dTDP-L-Rha biosynthesis, Glc-1P => dTDP-L-Rha (M00793)
* Ornithine-ammonia cycle (M00978)
